Results_151012_glucose_0.25_iMM904_NADcorrected_1127_FTHFLm (tlawrence3/Tasmanian-Devil): Transport, Endoplasmic Reticular
Organism: Saccharomyces cerevisiae S288C
10 reactions.
The model file names no subsystems; reactions are grouped by the subsystem or pathway that their identifiers have in BiGG, VMH, KEGG or MetaCyc, so a group may be only a fragment of its pathway.

1. 6 phospho D glucono 1 5 lactone endoplasmic reticular transport via diffusion
   6 phospho D glucono 1 5 lactone [cytosol] ⇌ 6 phospho D glucono 1 5 lactone [endoplasmic reticulum]

2. Dolichol phosphate endoplasmic reticular transport via proton symport
   Dolichol_phosphate [cytosol] + H [cytosol] ⇌ Dolichol_phosphate [endoplasmic reticulum] + H [endoplasmic reticulum]

3. Ergosterol endoplasmic reticular transport
   Ergosterol [endoplasmic reticulum] ⇌ Ergosterol [cytosol]

4. Ergosta 5 6 22 24  28  tetraen 3beta ol endoplamic reticular transport
   Ergosta 5 7 22 24 28 tetraen 3beta ol [cytosol] ⇌ Ergosta 5 7 22 24 28 tetraen 3beta ol [endoplasmic reticulum]

5. Glucose 6 phosphate endoplasmic reticular transport via diffusion
   D Glucose 6 phosphate [cytosol] ⇌ D Glucose 6 phosphate [endoplasmic reticulum]

6. H2O endoplasmic reticulum transport
   H2O [cytosol] ⇌ H2O [endoplasmic reticulum]

7. Mannan endoplasmic reticulum transport via diffusion
   Mannan [cytosol] ⇌ Mannan [endoplasmic reticulum]

8. O2  transport  endoplasmic reticulum
   O2 [cytosol] ⇌ O2 [endoplasmic reticulum]

9. Squalene 2 3 epoxide endoplamic reticular transport
   S Squalene 2 3 epoxide [endoplasmic reticulum] ⇌ S Squalene 2 3 epoxide [cytosol]

10. Squalene endoplamic reticular transport
   Squalene [cytosol] ⇌ Squalene [endoplasmic reticulum]